One subsystem of AGORA2 Enterococcus faecalis 182970, a genome-scale metabolic model of Enterococcus faecalis 182970, version 2.01: 70 reactions and 31 genes.

reaction | equation | compartment | EC | gene rule | PMID
CDP-glycerol polyglycerophosphate glycerophosphotransferase | N-Acetyl-beta-D-mannosaminyl-1,4-N-acetyl-D- glucosaminyldiphosphoundecaprenol + 45 CDPglycerol <=> 45 CMP + 45 H+ + Prenol-45n teichoic acid | cytosol | - | Q9I_RS06725 and Q9I_RS09635 | -
D-alanine-polyphosphoribitol ligase | 45 D-alanine + 45 ATP + Prenol-45n teichoic acid => 45 AMP + 45 H2O + 45 Diphosphate + Prenol-45n teichoic acid-alanine substituted | cytosol | - | Q9I_RS10640 and Q9I_RS10645 and Q9I_RS10650 and Q9I_RS10635 | -
Teichoic acid D-alanine substituted export | Peptidoglycan polymer (n-1 subunits) + Prenol-45n teichoic acid-alanine substituted <=> glycerol teichoic acid (n=45), linked, D-ala substituted + Undecaprenyl phosphate | cytosol | - | (Q9I_RS09600 or Q9I_RS08650) and (Q9I_RS08655 or Q9I_RS09595) | -
UDP-N-acetylglucosamine:undecaprenylphosphate N-acetylglucosamine -1-phosphate transferase | UDP-N-acetyl-alpha-D-glucosamine(2-) + Undecaprenyl phosphate => UMP + Undecaprenyl diphospho N-acetyl-glucosamine | cytosol | 2.7.8.33 | Q9I_RS08710 | -
Minor teichoic acid synthesis (n=30) | H2O + 30 UDP-N-acetyl-D-galactosamine(2-) + 30 UDPglucose <=> minor teichoic acid (acetylgalactosamine glucose phosphate, n=30) + 30 UDP + 30 UMP | cytosol | - | - | -
phospho-N-acetylmuramoyl-pentapeptide-transferase (gamma-glutamate) | UDP-N-acetylmuramoyl-L-alanyl-gamma-D-glutamyl-L-lysyl-D-alanyl-D-alanine + Undecaprenyl phosphate => Undecaprenyl-diphospho-N-acetylmuramoyl-L-alanyl-gamma-D-glutamyl-L-lysyl-D-alanyl-D-alanine + UMP | cytosol | 2.7.8.13 | Q9I_RS11380 | -
UDP-N-acetylglucosamine-N-acetylmuramyl-(pentapeptide)pyrophosphoryl-undecaprenol N-acetylglucosamine transferase | Undecaprenyl-diphospho-N-acetylmuramoyl-L-alanyl-gamma-D-glutamyl-L-lysyl-D-alanyl-D-alanine + UDP-N-acetyl-alpha-D-glucosamine(2-) => H+ + Undecaprenyl-diphospho-N-acetylmuramoyl-(N-acetylglucosamine)-L-alanyl-gamma-D-glutamyl-L-lysyl-D-alanyl-D-alanine + UDP | cytosol | 2.4.1.227 | Q9I_RS11370 | -
glutamine synthetase (uaaGgla) | ATP + Ammonium + Undecaprenyl-diphospho-N-acetylmuramoyl-(N-acetylglucosamine)-L-alanyl-gamma-D-glutamyl-L-lysyl-D-alanyl-D-alanine => ADP + H+ + phosphate + Undecaprenyl-diphospho-N-acetylmuramoyl-(N-acetylglucosamine)-L-alanyl-D-isoglutaminyl-L-lysyl-D-alanyl-D-alanine | cytosol | 6.3.1.2 | Q9I_RS08535 | -
phospho-N-acetylmuramoyl-pentapeptide-transferase (meso-2,6-diaminopimelate) | Undecaprenyl phosphate + UDP-N-acetylmuramoyl-L-alanyl-D-glutamyl-meso-2,6-diaminopimeloyl-D-alanyl-D-alanine => Undecaprenyl-diphospho-N-acetylmuramoyl-L-alanyl-D-glutamyl-meso-2,6-diaminopimeloyl-D-alanyl-D-alanine + UMP | cytosol | 2.7.8.13 | Q9I_RS11380 | -
UDP-N-acetylglucosamine-N-acetylmuramyl-(pentapeptide)pyrophosphoryl-undecaprenol N-acetylglucosamine transferase | UDP-N-acetyl-alpha-D-glucosamine(2-) + Undecaprenyl-diphospho-N-acetylmuramoyl-L-alanyl-D-glutamyl-meso-2,6-diaminopimeloyl-D-alanyl-D-alanine => H+ + Undecaprenyl-diphospho-N-acetylmuramoyl-(N-acetylglucosamine)-L-ala-D-glu-meso-2,6-diaminopimeloyl-D-ala-D-ala + UDP | cytosol | 2.4.1.227 | Q9I_RS11370 | -
glutamine synthetase (uaagmda) | ATP + Ammonium + Undecaprenyl-diphospho-N-acetylmuramoyl-(N-acetylglucosamine)-L-ala-D-glu-meso-2,6-diaminopimeloyl-D-ala-D-ala => ADP + H+ + phosphate + Undecaprenyl-diphospho-N-acetylmuramoyl-(N-acetylglucosamine)-L-alanyl-D-glutaminyl-meso-2,6-diaminopimeloyl-D-alanyl-D-alanine | cytosol | 6.3.1.2 | Q9I_RS08535 | -
Peptidoglycan subunit synthesis | Peptidoglycan polymer (n-1 subunits) + H+ + Undecaprenyl-diphospho-N-acetylmuramoyl-(N-acetylglucosamine)-L-ala-D-glu-meso-2,6-diaminopimeloyl-D-ala-D-ala => Peptidoglycan polymer (n subunits) + CO2 + Undecaprenyl diphosphate | cytosol | - | Q9I_RS06845 or Q9I_RS04050 or Q9I_RS13115 | -
undecaprenyl-diphosphatase | H2O + Undecaprenyl diphosphate => H+ + phosphate + Undecaprenyl phosphate | cytosol | 3.6.1.27 | Q9I_RS09375 | -
Teichoic acid glucose substituted export | Peptidoglycan polymer (n-1 subunits) + Prenol-45n teichoic acid-glucose substituted <=> glycerol teichoic acid (n=45), linked, glucose substituted + Undecaprenyl phosphate | cytosol | - | (Q9I_RS08650 or Q9I_RS09600) and (Q9I_RS08655 or Q9I_RS09595) | -
Teichoic acid unsubstituted export | Peptidoglycan polymer (n-1 subunits) + Prenol-45n teichoic acid <=> glycerol teichoic acid (n=45), linked, unsubstituted + Undecaprenyl phosphate | cytosol | - | (Q9I_RS09600 or Q9I_RS08650) and (Q9I_RS08655 or Q9I_RS09595) | -
Polyglycerol-phosphate alpha-glucosyltransferase | Prenol-45n teichoic acid + 45 UDPglucose <=> 45 H+ + Prenol-45n teichoic acid-glucose substituted + 45 UDP | cytosol | - | Q9I_RS04610 | -
Ethanolamine ammonia-lyase | Ethanolamine => Acetaldehyde + Ammonium | cytosol | 4.3.1.7 | Q9I_RS04825 or Q9I_RS04830 | -
glucosamine-1-phosphate N-acetyltransferase | Acetyl-CoA + D-Glucosamine 1-phosphate => N-Acetyl-D-glucosamine 1-phosphate + CoA + H+ | cytosol | 2.3.1.157 | 1151194.3.2612_5_4.peg | -
glutamine synthetase (uaaAgld) | ATP + Ammonium + Undecaprenyl-diphospho-N-acetylmuramoyl-(N-acetylglucosamine)-L-alanyl-D-glutamyl-L-lysyl-D-alanyl-D-alanine => ADP + H+ + phosphate + Undecaprenyl-diphospho-N-acetylmuramoyl-(N-acetylglucosamine)-L-alanyl-D-glutaminyl-L-lysyl-D-alanyl-D-alanine | cytosol | 6.3.1.2 | Q9I_RS08535 | -
Hexadecanoyl(palmitoyl)-glycerol-3-phosphate O-acyltransferase | Glycerol 3-phosphate + fa6coa,Iso-C16:0 CoA Isohexadecanoyl-CoA <=> 1-hexadecanoyl-sn-glycerol 3-phosphate + CoA | cytosol | - | Q9I_RS15025 and unknown gene | -
isoheptadecanoyl-UDP-glucosyltransferase (monoglucosyl) | 1,2-Diisoheptadecanoyl-sn-glycerol + UDPglucose <=> H+ + Monoglucosyl-1,2 diisoheptadecanoylglycerol + UDP | cytosol | - | - | -
isoheptadecanoyl-UDP-glucosyltransferase (diglucosyl) | Monoglucosyl-1,2 diisoheptadecanoylglycerol + UDPglucose <=> Diglucosyl-1,2 diisoheptadecanoylglycerol + H+ + UDP | cytosol | - | - | -
isoheptadecanoyl-lipoteichoic acid synthesis (n=24), linked, unsubstituted | 24 CDPglycerol + Diglucosyl-1,2 diisoheptadecanoylglycerol <=> 24 CMP + 24 H+ + Isoheptadecanoyllipoteichoic acid (n=24), linked, unsubstituted | cytosol | 2.7.8.12 | Q9I_RS09635 | -
Isoheptadecanoyl-lipoteichoic acid synthesis n=24 linked glucose substituted | Isoheptadecanoyllipoteichoic acid (n=24), linked, unsubstituted + 24 UDPglucose <=> 24 H+ + Isoheptadecanoyllipoteichoic acid (n=24), linked, glucose substituted + 24 UDP | cytosol | - | Q9I_RS04610 | -
Isoheptadecanoyl-lipoteichoic acid synthesis n=24 unlinked D-alanine substituted | 24 D-alanine + 24 ATP + Isoheptadecanoyllipoteichoic acid (n=24), linked, unsubstituted => 24 AMP + 24 H2O + Isoheptadecanoyllipoteichoic acid (n=24), linked, D-alanine substituted + 24 Diphosphate | cytosol | - | Q9I_RS10635 | -
isoheptadecanoyl-lipoteichoic acid synthesis (n=24), linked, N-acetylglucosamine substituted | Isoheptadecanoyllipoteichoic acid (n=24), linked, unsubstituted + 24 UDP-N-acetyl-alpha-D-glucosamine(2-) <=> 24 H+ + Isoheptadecanoyllipoteichoic acid (n=24), linked, N-acetyl-D-glucosamine + 24 UDP | cytosol | 2.7.8.- | Q9I_RS08710 | -
phosphoglucosamine mutase | D-Glucosamine 1-phosphate <=> D-Glucosamine 6-phosphate | cytosol | 5.4.2.10 | 1151194.3.1011_3.peg or 1151194.3.1172_3.peg or 1151194.3.1940_3.peg | -
Stearoyl-glycerol-3-phosphate O-acyltransferase | Glycerol 3-phosphate + Stearoyl-CoA (n-C18:0CoA) => 1-octadecanoyl-sn-glycerol 3-phosphate + CoA | cytosol | - | Q9I_RS15025 and unknown gene | -
Stearoyl-UDP-glucosyltransferase monoglucosyl | 1,2-Diacyl-sn-glycerol (dioctadecanoyl, n-C18:0) + UDPglucose => H+ + Monoglucosyl-1,2 distearoylglycerol + UDP | cytosol | - | - | -
Stearoyl-UDP-glucosyltransferase diglucosyl | Monoglucosyl-1,2 distearoylglycerol + UDPglucose => Diglucosyl-1,2 distearoylglycerol + H+ + UDP | cytosol | - | - | -
stearoyl-lipoteichoic acid synthesis (n=24), linked, unsubstituted | 24 CDPglycerol + Diglucosyl-1,2 distearoylglycerol <=> 24 CMP + 24 H+ + Stearoyllipoteichoic acid (n=24), linked, unsubstituted | cytosol | 2.7.8.12 | Q9I_RS09635 | -
Stearoyl-lipoteichoic acsd synthesis n=24 linked glucose substituted | Stearoyllipoteichoic acid (n=24), linked, unsubstituted + 24 UDPglucose <=> 24 H+ + Stearoyllipoteichoic acid (n=24), linked, glucose substituted + 24 UDP | cytosol | - | Q9I_RS04610 | -
Stearoyl-lipoteichoic acid synthesis n=24 unlinked D-alanine substituted | 24 D-alanine + 24 ATP + Stearoyllipoteichoic acid (n=24), linked, unsubstituted => 24 AMP + 24 H2O + 24 Diphosphate + Stearoyllipoteichoic acid (n=24), linked, D-alanine substituted | cytosol | - | Q9I_RS10635 | -
stearoyl-lipoteichoic acid synthesis (n=24), linked, N-acetylglucosamine substituted | Stearoyllipoteichoic acid (n=24), linked, unsubstituted + 24 UDP-N-acetyl-alpha-D-glucosamine(2-) <=> 24 H+ + Stearoyllipoteichoic acid (n=24), linked, N-acetyl-D-glucosamine + 24 UDP | cytosol | 2.7.8.- | Q9I_RS08710 | -
Tetradecanoyl-CoA(myristoyl)-glycerol-3-phosphate O-acyltransferase | Glycerol 3-phosphate + Tetradecanoyl-CoA (n-C14:0CoA) <=> 1-tetradecanoyl-sn-glycerol 3-phosphate + CoA | cytosol | - | Q9I_RS15025 and unknown gene | -
DTDP-4-Dehydrorhamnose 3, 5-Epimerase | dTDP-4-dehydro-6-deoxy-alpha-D-glucose(2-) => dTDP-4-dehydro-6-deoxy-L-mannose(2-) | cytosol | 5.1.3.13 | Q9I_RS08685 | -
myristoyl-lipoteichoic acid synthesis (n=24), linked, unsubstituted | 24 CDPglycerol + Diglucosyl-1,2 dimyristoylglycerol <=> 24 CMP + 24 H+ + Myristoyllipoteichoic acid (n=24), linked, unsubstituted | cytosol | 2.7.8.12 | Q9I_RS09635 | -
Myristoyl-lipoteichoic acid synthesis n=24 linked glucose substituted | Myristoyllipoteichoic acid (n=24), linked, unsubstituted + 24 UDPglucose <=> 24 H+ + Myristoyllipoteichoic acid (n=24), linked, glucose substituted + 24 UDP | cytosol | - | Q9I_RS04610 | -
Myristoyl-lipoteichoic acid synthesis n=24 unlinked D-alanine substituted | 24 D-alanine + 24 ATP + Myristoyllipoteichoic acid (n=24), linked, unsubstituted => 24 AMP + 24 H2O + Myristoyllipoteichoic acid (n=24), linked, D-alanine substituted + 24 Diphosphate | cytosol | - | Q9I_RS10635 | -
myristoyl-lipoteichoic acid synthesis (n=24), linked, N-acetylglucosamine substituted | Myristoyllipoteichoic acid (n=24), linked, unsubstituted + 24 UDP-N-acetyl-alpha-D-glucosamine(2-) <=> 24 H+ + Myristoyllipoteichoic acid (n=24), linked, N-acetyl-D-glucosamine + 24 UDP | cytosol | 2.7.8.- | Q9I_RS08710 | -
palmitoyl-lipoteichoic acid synthesis (n=24), linked, unsubstituted | 24 CDPglycerol + Diglucosyl-1,2 dipalmitoylglycerol <=> 24 CMP + 24 H+ + Palmitoyllipoteichoic acid (n=24), linked, unsubstituted | cytosol | 2.7.8.12 | Q9I_RS09635 | -
Palmitoyl-lipoteichoic acid synthesis n=24 linked glucose substituted | Palmitoyllipoteichoic acid (n=24), linked, unsubstituted + 24 UDPglucose <=> 24 H+ + Palmitoyllipoteichoic acid (n=24), linked, glucose substituted + 24 UDP | cytosol | - | Q9I_RS04610 | -
Palmitoyl-lipoteichoic acid synthesis n=24 unlinked D-alanine substituted | 24 D-alanine + 24 ATP + Palmitoyllipoteichoic acid (n=24), linked, unsubstituted => 24 AMP + 24 H2O + Palmitoyllipoteichoic acid (n=24), linked, D-alanine substituted + 24 Diphosphate | cytosol | - | Q9I_RS10635 | -
palmitoyl-lipoteichoic acid synthesis (n=24), linked, N-acetylglucosamine substituted | Palmitoyllipoteichoic acid (n=24), linked, unsubstituted + 24 UDP-N-acetyl-alpha-D-glucosamine(2-) <=> 24 H+ + Palmitoyllipoteichoic acid (n=24), linked, N-acetyl-D-glucosamine + 24 UDP | cytosol | 2.7.8.- | Q9I_RS08710 | -
anteisopentadecanoyl-lipoteichoic acid synthesis (n=24), linked, unsubstituted | 24 CDPglycerol + Diglucosyl-1,2 dianteisopentadecanoylglycerol <=> Anteisopentadecanoyllipoteichoic acid (n=24), linked, unsubstituted + 24 CMP + 24 H+ | cytosol | 2.7.8.12 | Q9I_RS09635 | -
Anteisopentadecanoyl-lipoteichoic acid synthesis n=24 linked glucose substituted | Anteisopentadecanoyllipoteichoic acid (n=24), linked, unsubstituted + 24 UDPglucose <=> Anteisopentadecanoyllipoteichoic acid (n=24), linked, glucose substituted + 24 H+ + 24 UDP | cytosol | - | Q9I_RS04610 | -
Anteisopentadecanoyl-lipoteichoic acid synthesis n=24 unlinked D-alanine substituted | Anteisopentadecanoyllipoteichoic acid (n=24), linked, unsubstituted + 24 D-alanine + 24 ATP => Anteisopentadecanoyllipoteichoic acid (n=24), linked, D-alanine substituted + 24 AMP + 24 H2O + 24 Diphosphate | cytosol | - | Q9I_RS10635 | -
anteisopentadecanoyl-lipoteichoic acid synthesis (n=24), linked, N-acetylglucosamine substituted | Anteisopentadecanoyllipoteichoic acid (n=24), linked, unsubstituted + 24 UDP-N-acetyl-alpha-D-glucosamine(2-) <=> Anteisopentadecanoyllipoteichoic acid (n=24), linked, N-acetyl-D-glucosamine + 24 H+ + 24 UDP | cytosol | 2.7.8.- | Q9I_RS08710 | -
anteisoheptadecanoyl-lipoteichoic acid synthesis (n=24), linked, unsubstituted | 24 CDPglycerol + Diglucosyl-1,2 dianteisoheptadecanoylglycerol <=> Anteisoheptadecanoyllipoteichoic acid (n=24), linked, unsubstituted + 24 CMP + 24 H+ | cytosol | 2.7.8.12 | Q9I_RS09635 | -
Anteisoheptadecanoyl-lipoteichoic acid synthesis n=24 linked glucose substituted | Anteisoheptadecanoyllipoteichoic acid (n=24), linked, unsubstituted + 24 UDPglucose <=> Anteisoheptadecanoyllipoteichoic acid (n=24), linked, glucose substituted + 24 H+ + 24 UDP | cytosol | - | Q9I_RS04610 | -
Anteisoheptadecanoyl-lipoteichoic acid synthesis n=24 unlinked D-alanine substituted | Anteisoheptadecanoyllipoteichoic acid (n=24), linked, unsubstituted + 24 D-alanine + 24 ATP => Anteisoheptadecanoyllipoteichoic acid (n=24), linked, D-alanine substituted + 24 AMP + 24 H2O + 24 Diphosphate | cytosol | - | Q9I_RS10635 | -
anteisoheptadecanoyl-lipoteichoic acid synthesis (n=24), linked, N-acetylglucosamine substituted | Anteisoheptadecanoyllipoteichoic acid (n=24), linked, unsubstituted + 24 UDP-N-acetyl-alpha-D-glucosamine(2-) <=> Anteisoheptadecanoyllipoteichoic acid (n=24), linked, N-acetyl-D-glucosamine + 24 H+ + 24 UDP | cytosol | 2.7.8.- | Q9I_RS08710 | -
isotetradecanoyl-lipoteichoic acid synthesis (n=24), linked, unsubstituted | 24 CDPglycerol + Diglucosyl-1,2 diisotetradecanoylglycerol <=> 24 CMP + 24 H+ + Isotetradecanoyllipoteichoic acid (n=24), linked, unsubstituted | cytosol | 2.7.8.12 | Q9I_RS09635 | -
Isotetradecanoyl-lipoteichoic acid synthesis n=24 linked glucose substituted | Isotetradecanoyllipoteichoic acid (n=24), linked, unsubstituted + 24 UDPglucose <=> 24 H+ + Isotetradecanoyllipoteichoic acid (n=24), linked, glucose substituted + 24 UDP | cytosol | - | Q9I_RS04610 | -
Isotetradecanoyl-lipoteichoic acid synthesis n=24 unlinked D-alanine substituted | 24 D-alanine + 24 ATP + Isotetradecanoyllipoteichoic acid (n=24), linked, unsubstituted => 24 AMP + 24 H2O + Isotetradecanoyllipoteichoic acid (n=24), linked, D-alanine substituted + 24 Diphosphate | cytosol | - | Q9I_RS10635 | -
isotetradecanoyl-lipoteichoic acid synthesis (n=24), linked, N-acetylglucosamine substituted | Isotetradecanoyllipoteichoic acid (n=24), linked, unsubstituted + 24 UDP-N-acetyl-alpha-D-glucosamine(2-) <=> 24 H+ + Isotetradecanoyllipoteichoic acid (n=24), linked, N-acetyl-D-glucosamine + 24 UDP | cytosol | 2.7.8.- | Q9I_RS08710 | -
isopentadecanoyl-lipoteichoic acid synthesis (n=24), linked, unsubstituted | 24 CDPglycerol + Diglucosyl-1,2 diisopentadecanoylglycerol <=> 24 CMP + 24 H+ + Isopentadecanoyllipoteichoic acid (n=24), linked, unsubstituted | cytosol | 2.7.8.12 | Q9I_RS09635 | -
Isopentadecanoyl-lipoteichoic acid synthesis n=24 linked glucose substituted | Isopentadecanoyllipoteichoic acid (n=24), linked, unsubstituted + 24 UDPglucose <=> 24 H+ + Isopentadecanoyllipoteichoic acid (n=24), linked, glucose substituted + 24 UDP | cytosol | - | Q9I_RS04610 | -
Isopentadecanoyl-lipoteichoic acid synthesis n=24 unlinked D-alanine substituted | 24 D-alanine + 24 ATP + Isopentadecanoyllipoteichoic acid (n=24), linked, unsubstituted => 24 AMP + 24 H2O + Isopentadecanoyllipoteichoic acid (n=24), linked, D-alanine substituted + 24 Diphosphate | cytosol | - | Q9I_RS10635 | -
isopentadecanoyl-lipoteichoic acid synthesis (n=24), linked, N-acetylglucosamine substituted | Isopentadecanoyllipoteichoic acid (n=24), linked, unsubstituted + 24 UDP-N-acetyl-alpha-D-glucosamine(2-) <=> 24 H+ + Isopentadecanoyllipoteichoic acid (n=24), linked, N-acetyl-D-glucosamine + 24 UDP | cytosol | 2.7.8.- | Q9I_RS08710 | -
isohexadecanoyl-lipoteichoic acid synthesis (n=24), linked, unsubstituted | 24 CDPglycerol + Diglucosyl-1,2 diisohexadecanoylglycerol <=> 24 CMP + 24 H+ + Isohexadecanoyllipoteichoic acid (n=24), linked, unsubstituted | cytosol | 2.7.8.12 | Q9I_RS09635 | -
Isohexadecanoyl-lipoteichoic acid synthesis n=24 linked glucose substituted | Isohexadecanoyllipoteichoic acid (n=24), linked, unsubstituted + 24 UDPglucose <=> 24 H+ + Isohexadecanoyllipoteichoic acid (n=24), linked, glucose substituted + 24 UDP | cytosol | - | Q9I_RS04610 | -
Isohexadecanoyl-lipoteichoic acid synthesis n=24 unlinked D-alanine substituted | 24 D-alanine + 24 ATP + Isohexadecanoyllipoteichoic acid (n=24), linked, unsubstituted => 24 AMP + 24 H2O + Isohexadecanoyllipoteichoic acid (n=24), linked, D-alanine substituted + 24 Diphosphate | cytosol | - | Q9I_RS10635 | -
isohexadecanoyl-lipoteichoic acid synthesis (n=24), linked, N-acetylglucosamine substituted | Isohexadecanoyllipoteichoic acid (n=24), linked, unsubstituted + 24 UDP-N-acetyl-alpha-D-glucosamine(2-) <=> 24 H+ + Isohexadecanoyllipoteichoic acid (n=24), linked, N-acetyl-D-glucosamine + 24 UDP | cytosol | 2.7.8.- | Q9I_RS08710 | -
UDP-N-acetylenolpyruvoylglucosamine reductase | H+ + NADPH + UDP-N-acetyl-3-O-(1-carboxyvinyl)-D-glucosamine => NADP+ + UDP-N-acetylmuramate | cytosol | 1.1.1.158 | Q9I_RS10575 | -
UDP-N-acetylmuramoyl-L-alanine synthetase | L-alanine + ATP + UDP-N-acetylmuramate => ADP + H+ + phosphate + UDP-N-acetylmuramoyl-L-alanine | cytosol | 6.3.2.8 | Q9I_RS07905 | -
UDP-N-acetylmuramoyl-L-alanyl-D-glutamate synthetase | ATP + D-Glutamate + UDP-N-acetylmuramoyl-L-alanine => ADP + H+ + phosphate + UDP-N-acetylmuramoyl-L-alanyl-D-glutamate | cytosol | 6.3.2.9 | Q9I_RS11375 | -
UDP-N-acetylmuramoyl-L-alanyl-D-glutamyl-meso-2,6-diaminopimelate synthetase | meso-2,6-Diaminoheptanedioate + ATP + UDP-N-acetylmuramoyl-L-alanyl-D-glutamate => ADP + H+ + phosphate + UDP-N-acetylmuramoyl-L-alanyl-D-gamma-glutamyl-meso-2,6-diaminopimelate | cytosol | 6.3.2.13 | - | -
UDP-N-acetylmuramoyl-L-alanyl-D-glutamyl-meso-2,6-diaminopimeloyl-D-alanyl-D-alanine synthetase | D-Alanyl-D-alanine + ATP + UDP-N-acetylmuramoyl-L-alanyl-D-gamma-glutamyl-meso-2,6-diaminopimelate => ADP + H+ + phosphate + UDP-N-acetylmuramoyl-L-alanyl-D-glutamyl-meso-2,6-diaminopimeloyl-D-alanyl-D-alanine | cytosol | 6.3.2.15 | - | -
Undecaprenyl diphosphate synthase | Farnesyl diphosphate + 8 Isopentenyl diphosphate => 8 Diphosphate + Undecaprenyl diphosphate | cytosol | 2.5.1.31 | Q9I_RS09645 | -

Subsystem: Cell wall biosynthesis